AGORA2 Enterococcus faecium E1392: Cholesterol metabolism
Organism: Enterococcus faecium E1392
4 reactions and 4 genes.

reaction | equation | compartment | EC | gene rule | PMID
Dimethylallyltranstransferase | Dimethylallyl diphosphate + Isopentenyl diphosphate → Geranyl diphosphate + Diphosphate | cytosol | 2.5.1.1 | OI1_RS20360 and unknown genes | -
Geranyltranstransferase | Geranyl diphosphate + Isopentenyl diphosphate → Farnesyl diphosphate + Diphosphate | cytosol | 2.5.1.10 | unknown gene and OI1_RS20360 and unknown genes | -
Farnesyltranstransferase | Farnesyl diphosphate + Isopentenyl diphosphate → 2-trans,6-trans,10-trans-geranylgeranyl diphosphate(3-) + Diphosphate | cytosol | 2.5.1.29 | OI1_RS18880 or OI1_RS18885 | -
Farnesyltranstransferase (Trans, Trans, Cis-Geranylgeranyl Diphosphate-Generating) | Farnesyl diphosphate + Isopentenyl diphosphate → Diphosphate + trans,trans,cis-Geranylgeranyl diphosphate | cytosol | 2.5.1.- | OI1_RS10220 | -